2-Oxocarboxylic acid metabolism - Methanococcus voltae
KEGG pathway mvo01210
Organism: Methanococcus voltae (Prokaryotes > Archaea > Methanobacteriota > Methanococcus)
Projected from a reference pathway through KEGG orthologs, so not all of it need apply to this organism.
Class: Pathway map

2-Oxocarboxylic acids, also called 2-oxo acids and alpha-keto acids, are the most elementary set of metabolites that includes pyruvate (2-oxopropanoate), 2-oxobutanoate, oxaloacetate (2-oxosuccinate) and 2-oxoglutarate. This diagram illustrates the architecture of chain extension and modification reaction modules for 2-oxocarboxylic acids. The chain extension module RM001 is a tricarboxylic pathway where acetyl-CoA derived carbon is used to extend the chain length by one. The chain modification modules RM002 (including RM032) and RM033, together with a reductive amination step (RC00006 or RC00036), generate basic and branched-chain amino acids, respectively. The modification module RM030 is used in the biosynthesis of glucosinolates, a class of plant secondary metabolites, for conversion to oxime followed by addition of thio-glucose moiety. Furthermore, the chain extension from 2-oxoadipate to 2-oxosuberate is followed by coenzyme B biosynthesis in methonogenic archaea.

## 2-Oxocarboxylic acid chain extension, 2-oxoglutarate => 2-oxoadipate => 2-oxopimelate => 2-oxosuberate (module M00608, complete in this genome)
Step 1: 2-Oxoglutarate + Acetyl-CoA => (R)-2-Hydroxybutane-1,2,4-tricarboxylate. Acetyl-CoA + H2O + 2-Oxoglutarate <=> (R)-2-Hydroxybutane-1,2,4-tricarboxylate + CoA (R00271, EC 2.3.3.14). Catalysed by methanogen homocitrate synthase: Mvol_1568.
Step 2: (R)-2-Hydroxybutane-1,2,4-tricarboxylate => (Z)-But-1-ene-1,2,4-tricarboxylate. (R)-2-Hydroxybutane-1,2,4-tricarboxylate <=> (Z)-But-1-ene-1,2,4-tricarboxylate + H2O (R03444, EC 4.2.1.114). Catalysed by methanogen homoaconitase large subunit: Mvol_1623; methanogen homoaconitase small subunit: Mvol_1671.
Step 3: (Z)-But-1-ene-1,2,4-tricarboxylate => Homoisocitrate. Homoisocitrate <=> (Z)-But-1-ene-1,2,4-tricarboxylate + H2O (R04371, EC 4.2.1.114). Catalysed by methanogen homoaconitase large subunit: Mvol_1623; methanogen homoaconitase small subunit: Mvol_1671.
Alternative to steps 2-3: (R)-2-Hydroxybutane-1,2,4-tricarboxylate <=> Homoisocitrate (R09720, EC 4.2.1.114). Catalysed by methanogen homoaconitase large subunit: Mvol_1623; methanogen homoaconitase small subunit: Mvol_1671.
Step 4: Homoisocitrate => 2-Oxoadipate. Homoisocitrate + NAD+ <=> 2-Oxoadipate + CO2 + NADH + H+ (R01934, EC 1.1.1.87). Catalysed by methanogen homoisocitrate dehydrogenase: Mvol_0791.
Step 5: 2-Oxoadipate + Acetyl-CoA => (R)-(Homo)2-citrate. 2-Oxoadipate + Acetyl-CoA + H2O <=> (R)-(Homo)2-citrate + CoA (R08331, EC 2.3.3.-). Catalysed by methanogen homocitrate synthase: Mvol_1568.
Step 6: (R)-(Homo)2-citrate => cis-(Homo)2-aconitate. (R)-(Homo)2-citrate <=> cis-(Homo)2-aconitate + H2O (R10392, EC 4.2.1.114). Catalysed by methanogen homoaconitase large subunit: Mvol_1623; methanogen homoaconitase small subunit: Mvol_1671.
Step 7: cis-(Homo)2-aconitate => (-)-threo-Iso(homo)2-citrate. cis-(Homo)2-aconitate + H2O <=> (-)-threo-Iso(homo)2-citrate (R10393, EC 4.2.1.114). Catalysed by methanogen homoaconitase large subunit: Mvol_1623; methanogen homoaconitase small subunit: Mvol_1671.
Alternative to steps 6-7: (R)-(Homo)2-citrate <=> (-)-threo-Iso(homo)2-citrate (R10391, EC 4.2.1.114). Catalysed by methanogen homoaconitase large subunit: Mvol_1623; methanogen homoaconitase small subunit: Mvol_1671.
Step 8: (-)-threo-Iso(homo)2-citrate => 2-Oxopimelate. (-)-threo-Iso(homo)2-citrate + NAD+ <=> 2-Oxopimelate + CO2 + NADH + H+ (R08214, EC 1.1.1.-). Catalysed by methanogen homoisocitrate dehydrogenase: Mvol_0791.
Step 9: 2-Oxopimelate + Acetyl-CoA => (R)-(Homo)3-citrate. 2-Oxopimelate + Acetyl-CoA + H2O <=> (R)-(Homo)3-citrate + CoA (R08332, EC 2.3.3.-). Catalysed by methanogen homocitrate synthase: Mvol_1568.
Step 10: (R)-(Homo)3-citrate => cis-(Homo)3-aconitate. (R)-(Homo)3-citrate <=> cis-(Homo)3-aconitate + H2O (R10395, EC 4.2.1.114). Catalysed by methanogen homoaconitase large subunit: Mvol_1623; methanogen homoaconitase small subunit: Mvol_1671.
Step 11: cis-(Homo)3-aconitate => (-)-threo-Iso(homo)3-citrate. cis-(Homo)3-aconitate + H2O <=> (-)-threo-Iso(homo)3-citrate (R10396, EC 4.2.1.114). Catalysed by methanogen homoaconitase large subunit: Mvol_1623; methanogen homoaconitase small subunit: Mvol_1671.
Alternative to steps 10-11: (R)-(Homo)3-citrate <=> (-)-threo-Iso(homo)3-citrate (R10394, EC 4.2.1.114). Catalysed by methanogen homoaconitase large subunit: Mvol_1623; methanogen homoaconitase small subunit: Mvol_1671.
Step 12: (-)-threo-Iso(homo)3-citrate => 2-Oxosuberate. (-)-threo-Iso(homo)3-citrate + NAD+ <=> 2-Oxosuberate + CO2 + NADH + H+ (R08215, EC 1.1.1.-). Catalysed by methanogen homoisocitrate dehydrogenase: Mvol_0791.

## Valine/isoleucine biosynthesis, pyruvate => valine / 2-oxobutanoate => isoleucine (module M00019, complete in this genome)
Step 1: Pyruvate => (S)-2-Acetolactate. (S)-2-Acetolactate + CO2 <=> 2 Pyruvate (R00226, EC 2.2.1.6). Catalysed by acetolactate synthase I/II/III large subunit: Mvol_0273, Mvol_1225; acetolactate synthase I/III small subunit: Mvol_0274.
Step 2: (S)-2-Acetolactate <=> 3-Hydroxy-3-methyl-2-oxobutanoic acid (R05071, EC 1.1.1.86). Catalysed by ketol-acid reductoisomerase: Mvol_0798.
Step 3: 3-Hydroxy-3-methyl-2-oxobutanoic acid => (R)-2,3-Dihydroxy-3-methylbutanoate. (R)-2,3-Dihydroxy-3-methylbutanoate + NADP+ <=> 3-Hydroxy-3-methyl-2-oxobutanoic acid + NADPH + H+ (R04440, EC 1.1.1.86). Catalysed by ketol-acid reductoisomerase: Mvol_0798.
Alternative to steps 2-3: (S)-2-Acetolactate => (R)-2,3-Dihydroxy-3-methylbutanoate. (R)-2,3-Dihydroxy-3-methylbutanoate + NADP+ <=> (S)-2-Acetolactate + NADPH + H+ (R04439, EC 1.1.1.86). Catalysed by ketol-acid reductoisomerase: Mvol_0798.
Step 4: (R)-2,3-Dihydroxy-3-methylbutanoate => 3-Methyl-2-oxobutanoic acid. (R)-2,3-Dihydroxy-3-methylbutanoate <=> 3-Methyl-2-oxobutanoic acid + H2O (R04441, EC 4.2.1.9). Catalysed by dihydroxy-acid dehydratase: Mvol_1711.
Step 5: 3-Methyl-2-oxobutanoic acid <=> L-Valine. L-Valine + 2-Oxoglutarate <=> 3-Methyl-2-oxobutanoic acid + L-Glutamate (R01214, EC 2.6.1.42). Catalysed by branched-chain amino acid aminotransferase: Mvol_1333.
Step 6: New starting compound: 2-Oxobutanoate => (S)-2-Aceto-2-hydroxybutanoate. Pyruvate + 2-Oxobutanoate <=> (S)-2-Aceto-2-hydroxybutanoate + CO2 (R08648, EC 2.2.1.6). Catalysed by acetolactate synthase I/II/III large subunit: Mvol_0273, Mvol_1225; acetolactate synthase I/III small subunit: Mvol_0274.
Step 7: (S)-2-Aceto-2-hydroxybutanoate <=> (R)-3-Hydroxy-3-methyl-2-oxopentanoate (R05069, EC 1.1.1.86). Catalysed by ketol-acid reductoisomerase: Mvol_0798.
Step 8: (R)-3-Hydroxy-3-methyl-2-oxopentanoate => (R)-2,3-Dihydroxy-3-methylpentanoate. (R)-2,3-Dihydroxy-3-methylpentanoate + NADP+ <=> (R)-3-Hydroxy-3-methyl-2-oxopentanoate + NADPH + H+ (R05068, EC 1.1.1.86). Catalysed by ketol-acid reductoisomerase: Mvol_0798.
Step 9: (R)-2,3-Dihydroxy-3-methylpentanoate => (S)-3-Methyl-2-oxopentanoic acid. (R)-2,3-Dihydroxy-3-methylpentanoate <=> (S)-3-Methyl-2-oxopentanoic acid + H2O (R05070, EC 4.2.1.9). Catalysed by dihydroxy-acid dehydratase: Mvol_1711.
Step 10: (S)-3-Methyl-2-oxopentanoic acid <=> L-Isoleucine. L-Isoleucine + 2-Oxoglutarate <=> (S)-3-Methyl-2-oxopentanoic acid + L-Glutamate (R02199, EC 2.6.1.42). Catalysed by branched-chain amino acid aminotransferase: Mvol_1333.

## Ornithine biosynthesis, glutamate => ornithine (module M00028, complete in this genome)
Step 1: L-Glutamate => N-Acetyl-L-glutamate. Acetyl-CoA + L-Glutamate <=> CoA + N-Acetyl-L-glutamate (R00259, EC 2.3.1.1). Catalysed by glutamate N-acetyltransferase / amino-acid N-acetyltransferase: Mvol_0199.
Step 2: N-Acetyl-L-glutamate => N-Acetyl-L-glutamate 5-phosphate. ATP + N-Acetyl-L-glutamate <=> ADP + N-Acetyl-L-glutamate 5-phosphate (R02649, EC 2.7.2.8). Catalysed by acetylglutamate kinase: Mvol_1369.
Step 3: N-Acetyl-L-glutamate 5-phosphate => N-Acetyl-L-glutamate 5-semialdehyde. N-Acetyl-L-glutamate 5-semialdehyde + Orthophosphate + NADP+ <=> N-Acetyl-L-glutamate 5-phosphate + NADPH + H+ (R03443, EC 1.2.1.38). Catalysed by N-acetyl-gamma-glutamyl-phosphate reductase: Mvol_1514.
Step 4: N-Acetyl-L-glutamate 5-semialdehyde => N-Acetylornithine. N-Acetylornithine + 2-Oxoglutarate <=> N-Acetyl-L-glutamate 5-semialdehyde + L-Glutamate (R02283, EC 2.6.1.11). Catalysed by acetylornithine/N-succinyldiaminopimelate aminotransferase: Mvol_0844.
Step 5: N-Acetylornithine => L-Ornithine. N-Acetylornithine + L-Glutamate <=> L-Ornithine + N-Acetyl-L-glutamate (R02282, EC 2.3.1.35). Catalysed by glutamate N-acetyltransferase / amino-acid N-acetyltransferase: Mvol_0199.

## Further reactions
Pyruvate => (R)-2-Methylmalate. Acetyl-CoA + Pyruvate + H2O <=> (R)-2-Methylmalate + CoA (R07399, EC 2.3.3.21). Catalysed by (R)-citramalate synthase: Mvol_0864.
3-Methyl-2-oxobutanoic acid + Acetyl-CoA => alpha-Isopropylmalate. alpha-Isopropylmalate + CoA <=> Acetyl-CoA + 3-Methyl-2-oxobutanoic acid + H2O (R01213, EC 2.3.3.13). Catalysed by 2-isopropylmalate synthase: Mvol_0256.
L-Aspartate => 4-Phospho-L-aspartate. ATP + L-Aspartate <=> ADP + 4-Phospho-L-aspartate (R00480, EC 2.7.2.4). Catalysed by aspartate kinase: Mvol_0862.
4-Phospho-L-aspartate => L-Aspartate 4-semialdehyde. L-Aspartate 4-semialdehyde + Orthophosphate + NADP+ <=> 4-Phospho-L-aspartate + NADPH + H+ (R02291, EC 1.2.1.11). Catalysed by aspartate-semialdehyde dehydrogenase: Mvol_0978.
2-Oxoglutarate <=> L-Glutamate. L-Alanine + 2-Oxoglutarate <=> Pyruvate + L-Glutamate (R00258, EC 2.6.1.2). Catalysed by alanine-synthesizing transaminase: Mvol_0964.
Links 2-Oxoglutarate + L-Phenylalanine and L-Glutamate + Phenylpyruvate. L-Phenylalanine + 2-Oxoglutarate <=> Phenylpyruvate + L-Glutamate (R00694, EC 2.6.1.1). Catalysed by aspartate aminotransferase: Mvol_0758.
Links 2-Oxoglutarate + L-Tyrosine and L-Glutamate + 3-(4-Hydroxyphenyl)pyruvate. L-Tyrosine + 2-Oxoglutarate <=> 3-(4-Hydroxyphenyl)pyruvate + L-Glutamate (R00734, EC 2.6.1.1). Catalysed by aspartate aminotransferase: Mvol_0758.
2-Oxoglutarate => Succinyl-CoA. 2 Reduced ferredoxin + Succinyl-CoA + CO2 + 2 H+ <=> 2 Oxidized ferredoxin + 2-Oxoglutarate + CoA (R01197, EC 1.2.7.11, 1.2.7.3). Catalysed by 2-oxoglutarate/2-oxoacid ferredoxin oxidoreductase subunit alpha: Mvol_1404; 2-oxoglutarate/2-oxoacid ferredoxin oxidoreductase subunit beta: Mvol_0058, Mvol_0118; 2-oxoglutarate ferredoxin oxidoreductase subunit delta: Mvol_1273; 2-oxoglutarate ferredoxin oxidoreductase subunit gamma: Mvol_0057, Mvol_0117.
2-Oxoglutarate => Succinyl-CoA. 2-Oxoglutarate + CoA + NAD+ <=> Succinyl-CoA + CO2 + NADH + H+ (R08549, EC 1.2.1.105). Catalysed by dihydrolipoyl dehydrogenase: Mvol_0623.
Homoisocitrate => Oxaloglutarate. Homoisocitrate + NAD+ <=> Oxaloglutarate + NADH + H+ (R04862, EC 1.1.1.87). Catalysed by methanogen homoisocitrate dehydrogenase: Mvol_0791.
Oxaloglutarate => 2-Oxoadipate. Oxaloglutarate <=> 2-Oxoadipate + CO2 (R01936, EC 1.1.1.87). Catalysed by methanogen homoisocitrate dehydrogenase: Mvol_0791.
2-Oxoadipate => Glutaryl-CoA. 2-Oxoadipate + CoA + NAD+ <=> Glutaryl-CoA + CO2 + NADH + H+ (R01933, EC 1.2.1.-). Catalysed by dihydrolipoyl dehydrogenase: Mvol_0623.
Pyruvate => Acetyl-CoA. Pyruvate + CoA + NAD+ <=> Acetyl-CoA + CO2 + NADH + H+ (R00209, EC 1.2.1.104). Catalysed by dihydrolipoyl dehydrogenase: Mvol_0623.
Pyruvate => Acetyl-CoA. 2 Reduced ferredoxin + Acetyl-CoA + CO2 + 2 H+ <=> 2 Oxidized ferredoxin + Pyruvate + CoA (R01196, EC 1.2.7.1, 1.2.7.11). Catalysed by pyruvate ferredoxin oxidoreductase alpha subunit: Mvol_1075; pyruvate ferredoxin oxidoreductase beta subunit: Mvol_1074; pyruvate ferredoxin oxidoreductase delta subunit: Mvol_1076; pyruvate ferredoxin oxidoreductase gamma subunit: Mvol_1077; 2-oxoglutarate/2-oxoacid ferredoxin oxidoreductase subunit alpha: Mvol_1404; 2-oxoglutarate/2-oxoacid ferredoxin oxidoreductase subunit beta: Mvol_0058, Mvol_0118.
3-Methyl-2-oxobutanoic acid => 2-Methylpropanoyl-CoA. 3-Methyl-2-oxobutanoic acid + CoA + NAD+ <=> 2-Methylpropanoyl-CoA + CO2 + NADH + H+ (R01210, EC 1.2.1.25). Catalysed by dihydrolipoyl dehydrogenase: Mvol_0623.
3-Methyl-2-oxobutanoic acid => 2-Methylpropanoyl-CoA. 3-Methyl-2-oxobutanoic acid + CoA + 2 Oxidized ferredoxin <=> 2-Methylpropanoyl-CoA + CO2 + 2 Reduced ferredoxin + H+ (R07160, EC 1.2.7.7). Catalysed by 2-oxoisovalerate ferredoxin oxidoreductase alpha subunit: Mvol_0719; 2-oxoisovalerate ferredoxin oxidoreductase beta subunit: Mvol_0718; 2-oxoisovalerate ferredoxin oxidoreductase delta subunit: Mvol_0720.
2-Oxobutanoate => Propanoyl-CoA. 2 Oxidized ferredoxin + 2-Oxobutanoate + CoA <=> 2 Reduced ferredoxin + Propanoyl-CoA + CO2 + 2 H+ (R01199, EC 1.2.7.1). Catalysed by pyruvate ferredoxin oxidoreductase alpha subunit: Mvol_1075; pyruvate ferredoxin oxidoreductase beta subunit: Mvol_1074; pyruvate ferredoxin oxidoreductase delta subunit: Mvol_1076; pyruvate ferredoxin oxidoreductase gamma subunit: Mvol_1077.
2-Oxobutanoate <=> (S)-2-Aminobutanoate. (S)-2-Aminobutanoate + 2-Oxoglutarate <=> 2-Oxobutanoate + L-Glutamate (R10991, EC 2.6.1.42). Catalysed by branched-chain amino acid aminotransferase: Mvol_1333.
(S)-3-Methyl-2-oxopentanoic acid => (S)-2-Methylbutanoyl-CoA. (S)-3-Methyl-2-oxopentanoic acid + CoA + NAD+ <=> (S)-2-Methylbutanoyl-CoA + CO2 + NADH + H+ (R03171, EC 1.2.1.25). Catalysed by dihydrolipoyl dehydrogenase: Mvol_0623.
(S)-3-Methyl-2-oxopentanoic acid => (S)-2-Methylbutanoyl-CoA. (S)-3-Methyl-2-oxopentanoic acid + CoA + 2 Oxidized ferredoxin <=> (S)-2-Methylbutanoyl-CoA + CO2 + 2 Reduced ferredoxin + H+ (R08567, EC 1.2.7.7). Catalysed by 2-oxoisovalerate ferredoxin oxidoreductase alpha subunit: Mvol_0719; 2-oxoisovalerate ferredoxin oxidoreductase beta subunit: Mvol_0718; 2-oxoisovalerate ferredoxin oxidoreductase delta subunit: Mvol_0720.
Oxaloacetate <=> L-Aspartate. L-Aspartate + 2-Oxoglutarate <=> Oxaloacetate + L-Glutamate (R00355, EC 2.6.1.1). Catalysed by aspartate aminotransferase: Mvol_0758.
4-Methyl-2-oxopentanoate <=> L-Leucine. L-Leucine + 2-Oxoglutarate <=> 4-Methyl-2-oxopentanoate + L-Glutamate (R01090, EC 2.6.1.42). Catalysed by branched-chain amino acid aminotransferase: Mvol_1333.
4-Methyl-2-oxopentanoate => 3-Methylbutanoyl-CoA. 4-Methyl-2-oxopentanoate + CoA + NAD+ <=> 3-Methylbutanoyl-CoA + CO2 + NADH + H+ (R01651, EC 1.2.1.25). Catalysed by dihydrolipoyl dehydrogenase: Mvol_0623.
4-Methyl-2-oxopentanoate => 3-Methylbutanoyl-CoA. 4-Methyl-2-oxopentanoate + CoA + 2 Oxidized ferredoxin <=> 3-Methylbutanoyl-CoA + CO2 + 2 Reduced ferredoxin + H+ (R08566, EC 1.2.7.7). Catalysed by 2-oxoisovalerate ferredoxin oxidoreductase alpha subunit: Mvol_0719; 2-oxoisovalerate ferredoxin oxidoreductase beta subunit: Mvol_0718; 2-oxoisovalerate ferredoxin oxidoreductase delta subunit: Mvol_0720.
Links 2-Oxo-5-methylthiopentanoic acid and Homomethionine. 2-Oxo-5-methylthiopentanoic acid + L-Amino acid <=> Homomethionine + 2-Oxo acid (R08622, EC 2.6.1.-). Catalysed by branched-chain amino acid aminotransferase: Mvol_1333.
Links 2-Oxo-6-methylthiohexanoic acid and Dihomomethionine. 2-Oxo-6-methylthiohexanoic acid + L-Amino acid <=> Dihomomethionine + 2-Oxo acid (R08626, EC 2.6.1.-). Catalysed by branched-chain amino acid aminotransferase: Mvol_1333.

## Modules complete in this genome
Valine/isoleucine biosynthesis, pyruvate => valine / 2-oxobutanoate => isoleucine (M00019)
Ornithine biosynthesis, glutamate => ornithine (M00028)
2-Oxocarboxylic acid chain extension, 2-oxoglutarate => 2-oxoadipate => 2-oxopimelate => 2-oxosuberate (M00608)
Pyruvate oxidation, pyruvate => acetyl-CoA (M00307)

## Related pathways
Citrate cycle (TCA cycle); Arginine biosynthesis; Alanine, aspartate and glutamate metabolism; Glycine, serine and threonine metabolism; Cysteine and methionine metabolism; Valine, leucine and isoleucine biosynthesis; Lysine biosynthesis; Lysine degradation; Pyruvate metabolism; Propanoate metabolism; Methane metabolism
